MetaCyc:L-glutamine degradation I in an organism or community that the file does not name
Subsystem of Model Exported from COBRA Toolbox (emilpaulitz/PCM), a genome-scale metabolic model of an organism or community that the file does not name. It holds 4 reactions and 4 genes.

1. L-glutamine amidohydrolase (R00256_EXP_1), EC 1.4.7.1, 2.6.1.85, 6.3.4.2, 6.3.5.5
   H2O, water + Glutamine → Glutamate + Ammonia  (chloroplast)
   Genes: ATBla_1_2G28310

2. L-glutamine amidohydrolase (R00256_EXP_2), EC 1.4.7.1, 2.6.1.85, 6.3.4.2, 6.3.5.5
   H2O, water + Glutamine → Glutamate + Ammonia  (chloroplast)
   Genes: ATBla_1_2G40390

3. L-glutamine amidohydrolase (R00256_EXP_3), EC 1.4.7.1, 2.6.1.85, 6.3.4.2, 6.3.5.5
   H2O, water + Glutamine → Glutamate + Ammonia  (chloroplast)
   Genes: ATBla_1_5G13020

4. L-glutamine amidohydrolase (R00256_EXP_4), EC 1.4.7.1, 2.6.1.85, 6.3.4.2, 6.3.5.5
   H2O, water + Glutamine → Glutamate + Ammonia  (chloroplast)
   Genes: ATBla_1_5G52220

Genes: ATBla_1_2G28310, ATBla_1_2G40390, ATBla_1_5G13020, ATBla_1_5G52220